One subsystem of Bifidobacterium longum longum ATCC 55813 (cgj-tang/MAMBO_MCMC_run), a genome-scale metabolic model of Bifidobacterium longum: 4 reactions and 4 genes.
The model file names no subsystems; reactions are grouped by the subsystem or pathway that their identifiers have in BiGG, VMH, KEGG or MetaCyc, so a group may be only a fragment of its pathway.

reaction | equation | compartment | EC | gene rule | PMID
fatty-acid--CoA ligase (hexadecanoate) | ATP + CoA + Hexadecanoate (n-C16:0) <=> AMP + Palmitoyl-CoA (n-C16:0CoA) + Diphosphate | cytosol | 6.2.1.3 | 0000000.0.peg.1245 or 0000000.0.peg.1887 or 0000000.0.peg.324 or 0000000.0.peg.757 | -
fatty-acid--CoA ligase (hexadecenoate) | ATP + CoA + Hexadecenoate (n-C16:1) <=> AMP + Hexadecenoyl-CoA (n-C16:1CoA) + Diphosphate | cytosol | 3.1.2.14 | 0000000.0.peg.1245 or 0000000.0.peg.1887 or 0000000.0.peg.324 or 0000000.0.peg.757 | -
fatty-acid--CoA ligase (octadecanoate) | ATP + CoA + octadecanoate (n-C18:0) <=> AMP + Diphosphate + Stearoyl-CoA (n-C18:0CoA) | cytosol | 6.2.1.3 | 0000000.0.peg.1245 or 0000000.0.peg.1887 or 0000000.0.peg.324 or 0000000.0.peg.757 | -
fatty-acid--CoA ligase (octadecenoate) | ATP + CoA + octadecenoate (n-C18:1) <=> AMP + Octadecenoyl-CoA (n-C18:1CoA) + Diphosphate | cytosol | 6.2.1.3 | 0000000.0.peg.1245 or 0000000.0.peg.1887 or 0000000.0.peg.324 or 0000000.0.peg.757 | -

Subsystem: Fatty acid activation